Respiration in Helicobacter pylori GAM270ASi
Subsystem of AGORA2 Helicobacter pylori GAM270ASi, a genome-scale metabolic model of Helicobacter pylori GAM270ASi, version 2.01. It holds 6 reactions and 6 genes.
Reactions are grouped by the subsystem they have in other AGORA2 strains.

1. ATP synthase (four protons for one ATP), periplasmatic
   ADP [cytoplasm] + 4 H+ [periplasm] + phosphate [cytoplasm] → ATP [cytoplasm] + H2O [cytoplasm] + 3 H+ [cytoplasm]

2. cytochrome-c oxidase (2 protons), EC 1.9.3.1
   2 Ferrocytochrome C + 2 H+ + 0.5 O2 → 2 Ferricytochrome c + H2O  (cytoplasm)
   Genes: HMPREF1423_RS02930 or HMPREF1423_RS02935 or HMPREF1423_RS02940 or HMPREF1423_RS02945

3. Cytochrome oxidase, proton pump (Menaquinol), periplasmatic
   4 H+ [cytoplasm] + Menaquinol 8 [cytoplasm] + 0.5 O2 [cytoplasm] → H2O [cytoplasm] + 4 H+ [periplasm] + Menaquinone 8 [cytoplasm]

4. Fe2 NAD oxidoreductase
   2 Fe2+ + H+ + NAD+ ⇌ 2 Fe3+ + NADH  (cytoplasm)
   Genes: HMPREF1423_RS06110

5. flavin reductase (NAD), EC 1.5.1.36, 1.5.1.41
   H+ + NADH + Riboflavin → NAD+ + Reduced riboflavin  (cytoplasm)
   Genes: HMPREF1423_RS08495

6. NADH dehydrogenase (ubiquinone-8 & 3.5 protons), periplasmatic
   4.5 H+ [cytoplasm] + NADH [cytoplasm] + Ubiquinone-8 [cytoplasm] → 3.5 H+ [periplasm] + NAD+ [cytoplasm] + Ubiquinol-8 [cytoplasm]

Genes: HMPREF1423_RS02930, HMPREF1423_RS02935, HMPREF1423_RS02940, HMPREF1423_RS02945, HMPREF1423_RS06110, HMPREF1423_RS08495